Glyoxylate and dicarboxylate metabolism in an organism or community that the file does not name
Subsystem of bin15_SPAdes_re-assembly_contigs.fa_assembly.RAST.mdl (vicru93/Community-scale-metabolic-modelling-in-AD), a genome-scale metabolic model of an organism or community that the file does not name. It holds 7 reactions and 13 genes.
The model file names no subsystems; reactions are grouped by the subsystem or pathway that their identifiers have in BiGG, VMH, KEGG or MetaCyc, so a group may be only a fragment of its pathway.

- NAD + Glycerate <=> NADH + H+ + Tartronate semialdehyde in the cytosol. (R)-Glycerate:NAD+ oxidoreductase (EC 1.1.1.60), encoded by bin15_SPAdes_re-assembly_contigs.fa_assembly.RAST.CDS.1500_mRNA and bin15_SPAdes_re-assembly_contigs.fa_assembly.RAST.CDS.1500.
- NADP + Glycerate <=> NADPH + H+ + Tartronate semialdehyde in the cytosol. (R)-Glycerate:NADP+ oxidoreductase (EC 1.1.1.60), encoded by bin15_SPAdes_re-assembly_contigs.fa_assembly.RAST.CDS.1500_mRNA and bin15_SPAdes_re-assembly_contigs.fa_assembly.RAST.CDS.1500.
- Tartrate => H2O + Oxaloacetate in the cytosol. (R,R)-tartrate hydro-lyase (oxaloacetate-forming) (EC 4.2.1.32), encoded by bin15_SPAdes_re-assembly_contigs.fa_assembly.RAST.CDS.911 and bin15_SPAdes_re-assembly_contigs.fa_assembly.RAST.CDS.910.
- 2 H2O + O2 => 2 H2O2 in the cytosol. hydrogen-peroxide:hydrogen-peroxide oxidoreductase (EC 1.11.1.21, 1.11.1.6), encoded by bin15_SPAdes_re-assembly_contigs.fa_assembly.RAST.CDS.2538 and bin15_SPAdes_re-assembly_contigs.fa_assembly.RAST.CDS.2538_mRNA.
- 4-Hydroxy-2-oxoglutarate <=> Pyruvate + Glyoxalate in the cytosol. 4-hydroxy-2-oxoglutarate glyoxylate-lyase (pyruvate-forming) (EC 4.1.3.42, 4.1.3.16), encoded by bin15_SPAdes_re-assembly_contigs.fa_assembly.RAST.CDS.2057.
- H2O + NAD + Glyoxalate <=> NADH + 2 H+ + Oxalate in the cytosol. aldehyde dehydrogenase (glyoxylate, NAD), encoded by bin15_SPAdes_re-assembly_contigs.fa_assembly.RAST.CDS.1596 and bin15_SPAdes_re-assembly_contigs.fa_assembly.RAST.CDS.1596_mRNA.
- H2O + 2-Phosphoglycolate => Phosphate + Glycolate in the cytosol. 2-Phosphoglycolate phosphohydrolase (EC 3.1.3.18), encoded by bin15_SPAdes_re-assembly_contigs.fa_assembly.RAST.CDS.183 and bin15_SPAdes_re-assembly_contigs.fa_assembly.RAST.CDS.1793 and bin15_SPAdes_re-assembly_contigs.fa_assembly.RAST.CDS.1793_mRNA and bin15_SPAdes_re-assembly_contigs.fa_assembly.RAST.CDS.183_mRNA.